A KEGG organism pathway
Organism: Bacillus amyloliquefaciens LFB112 (Prokaryotes > Bacteria > Bacilli > Bacillus)
Genes are placed on KEGG's reference pathway by orthology. The organism may not use every step.

## Reactions
- Cephalosporin C => Deacetylcephalosporin C. Cephalosporin C + H2O <=> Deacetylcephalosporin C + Acetate (R03062, EC 3.1.1.41). Catalysed by cephalosporin-C deacetylase: U722_01760.
- Penicillin => 6-Aminopenicillanate. Penicillin + H2O <=> Carboxylate + 6-Aminopenicillanate (R02170, EC 3.5.1.11). Catalysed by penicillin V amidase: U722_19140.
- Penicillin => Penicilloic acid. Penicillin + H2O <=> Penicilloic acid (R06363, EC 3.5.2.6). Catalysed by beta-lactamase class A: U722_06275.

The pathway described above: Penicillin and cephalosporin biosynthesis - Bacillus amyloliquefaciens LFB112
KEGG pathway bamf00311
Class: Metabolism > Biosynthesis of other secondary metabolites

Penicillins (Penams) and cephalosporins (cephems) are beta-lactam antibiotics containing 6-aminopenicillanate (6-APA) and 7-aminocephalosporanate (7-ACA) nuclei, respectively. 6-APA and 7-ACA are key intermediates for a variety of semisynthetic penicillin and cephalosporin derivatives. Penicillins are produced only by fungi, while cephalosporins (including cephamycins) are produced by fungi and bacteria. Both antibiotics are synthesized from L-2-aminoadipate, L-cysteine and L-valine through a common pathway. It starts with the condensation of these three amino acids by the non-ribosomal peptide synthetase to form the tripeptide delta-(L-2-aminoadipyl)-L-cysteinyl-D-valine (ACV). The linear ACV tripeptide is then converted to bicyclic isopenicillin N by isopenicillin N synthase, in which the beta-lactam ring is formed. Isopenicillin N is the branch point of penicillin and cephalosporin pathways.
